One subsystem of Stanieria-Cyanosphaera (paromita98/RECONSTRUCTION-OF-GENOME-SCALE-METABOLIC-MODEL), a genome-scale metabolic model of Stanieria cyanosphaera: 22 reactions.

1. Succinyl-CoA:acetyl-CoA C-acyltransferase, EC 2.3.1.9, 2.3.1.16
   CoA + 3-Oxoadipyl-CoA → Acetyl-CoA + Succinyl-CoA  (cytosol)

2. acetyl-CoA:propanoyl-CoA 2-C-acetyltransferase, EC 2.3.1.9, 2.3.1.16
   Acetyl-CoA + Propionyl-CoA ⇌ CoA + 2-Methylacetoacetyl-CoA  (cytosol)

3. (2S,3S)-3-hydroxy-2-methylbutanoyl-CoA:NAD+ oxidoreductase, EC 1.1.1.178
   NAD + 2-methyl-3-hydroxy-butyryl-CoA ⇌ H+ + NADH + 2-Methylacetoacetyl-CoA  (cytosol)

4. 3-hydroxy-2-methylbutyryl-CoA-dehydrogenase, EC 1.1.1.178
   NAD + 3-Hydroxy-2-methyl-butyryl-CoA ⇌ 2 H+ + NADH + 2-Methylacetoacetyl-CoA  (cytosol)

5. butanoyl-CoA:acetyl-CoA C-butanoyltransferase, EC 2.3.1.9, 2.3.1.16
   Acetyl-CoA + Butyryl-CoA ⇌ CoA + 3-Oxohexanoyl-CoA  (cytosol)

6. Octanoyl-CoA:acetyl-CoA C-acyltransferase, EC 2.3.1.9, 2.3.1.16
   Acetyl-CoA + Octanoyl-CoA ⇌ CoA + 3-Oxodecanoyl-CoA  (cytosol)

7. myristoyl-CoA:acetylCoA C-myristoyltransferase, EC 2.3.1.9, 2.3.1.16
   Acetyl-CoA + Myristoyl-CoA ⇌ CoA + 3-Oxopalmitoyl-CoA  (cytosol)

8. Decanoyl-CoA:acetyl-CoA C-acyltransferase, EC 2.3.1.9, 2.3.1.16
   Acetyl-CoA + Decanoyl-CoA ⇌ CoA + 3-Oxododecanoyl-CoA  (cytosol)

9. Hexanoyl-CoA:acetyl-CoA C-acyltransferase, EC 2.3.1.9, 2.3.1.16
   Acetyl-CoA + Hexanoyl-CoA ⇌ CoA + 3-Oxooctanoyl-CoA  (cytosol)

10. rxn03796, EC 2.3.1.9, 2.3.1.16
   CoA + Benzoyl acetyl-CoA ⇌ H+ + Acetyl-CoA + Benzoyl-CoA  (cytosol)

11. Acyl-CoA:acetyl-CoA C-acyltransferase, EC 2.3.1.9, 2.3.1.16
   Acetyl-CoA + Acyl-CoA ⇌ CoA + 3-Oxoacyl-CoA  (cytosol)

12. Lauroyl-CoA:acetyl-CoA C-acyltransferase, EC 2.3.1.9, 2.3.1.16
   Acetyl-CoA + Lauroyl-CoA ⇌ CoA + 3-Oxotetradecanoyl-CoA  (cytosol)

13. rxn07681, EC 2.3.1.9, 2.3.1.16
   Acetyl-CoA + OPC6-CoA ⇌ CoA + 3-Oxo-OPC8-CoA  (cytosol)

14. rxn07685, EC 2.3.1.9, 2.3.1.16
   Acetyl-CoA + OPC4-CoA ⇌ CoA + 3-Oxo-OPC6-CoA  (cytosol)

15. rxn07689, EC 2.3.1.9, 2.3.1.16
   Acetyl-CoA + (+)-7-Isojasmonic acid CoA ⇌ CoA + 3-Oxo-OPC4-CoA  (cytosol)

16. rxn07727, EC 2.3.1.9, 2.3.1.16
   Acetyl-CoA + (4Z,7Z,10Z,13Z,16Z,19Z)-Docosahexaenoyl-CoA ⇌ CoA + (6Z,9Z,12Z,15Z,18Z,21Z)-3-Oxotetracosahexa-6,9,12,15,18,21-enoyl-CoA  (cytosol)

17. rxn07743, EC 2.3.1.9, 2.3.1.16
   Acetyl-CoA + (4Z,7Z,10Z,13Z,16Z)-Docosapentaenoyl-CoA ⇌ CoA + (6Z,9Z,12Z,15Z,18Z)-3-Oxotetracosapenta-6,9,12,15,18-enoyl-CoA  (cytosol)

18. 7-methyl-3-oxo-6-octenoyl-CoA:acetyl-CoA C-acyltransferase, EC 2.3.1.9, 2.3.1.16
   CoA + 7-Methyl-3-oxo-6-octenoyl-CoA ⇌ Acetyl-CoA + 5-Methylhex-4-enoyl-CoA  (cytosol)

19. 3-methylcrotonyl-CoA:acetyl-CoA C-acyltransferase, EC 2.3.1.9, 2.3.1.16
   CoA + 5-Methyl-3-oxo-4-hexenoyl-CoA ⇌ H+ + Acetyl-CoA + Dimethylacryloyl-CoA  (cytosol)

20. 2-methyl-branched-chain-acyl-CoA:NAD+ 2-oxidoreductase, EC 1.3.8.5, 1.3.1.52
   H+ + NADH + Tiglyl-CoA → NAD + 2-Methylbutyryl-CoA  (cytosol)

21. acetyl-CoA C-acyltransferase, putative / 3-ketoacyl-CoA thiolase, putative, EC 2.3.1.9, 2.3.1.16
   CoA + 3alpha,7alpha-Dihydroxy-5beta-24-oxocholestanoyl-CoA → Propionyl-CoA + Chenodeoxyglycocholoyl-CoA  (cytosol)

22. 3-ketoacyl-CoA thiolase, EC 2.3.1.9, 2.3.1.16
   CoA + 3-Oxostearoyl-CoA → H+ + Acetyl-CoA + Palmitoyl-CoA  (cytosol)

Subsystem: propanoate fermentation to 2-methylbutanoate